Fructose and mannose metabolism in an organism that the file does not name
Subsystem of ecModel_batch_curated (Yeast-Species-GEMs, ec_yHMPu5000034710_Kluyveromyces_dobzhanskii_GEM), a genome-scale metabolic model of an organism that the file does not name. It holds 30 reactions and 16 genes.

- D-glucitol + NAD → D-fructose + H+ + NADH in the cytoplasm. D-sorbitol dehydrogenase (D-fructose producing) (EC 1.1.1.14), encoded by A0A0A8L3Y1_9SACH.
- ATP + D-fructose + 4.9781e-06 prot_A0A0A8L6Q3 → ADP + D-fructose 6-phosphate + H+ in the cytoplasm. hexokinase (D-fructose:ATP) (No1), encoded by A0A0A8L6Q3_9SACH.
- ATP + D-fructose 6-phosphate → ADP + beta-D-fructose 2,6-bisphosphate + H+ in the cytoplasm. 6-phosphofructo-2-kinase (EC 2.7.1.105), encoded by A0A0A8LB88_9SACH or A0A0A8L689_9SACH.
- beta-D-fructose 2,6-bisphosphate + H2O → D-fructose 6-phosphate + phosphate in the cytoplasm. fructose-2,6-bisphosphate 2-phosphatase (EC 3.1.3.46), encoded by A0A0A8L0B2_9SACH or A0A0A8L2N9_9SACH.
- ATP + D-fructose 6-phosphate → pmet_r_0886 in the cytoplasm. phosphofructokinase (arm), encoded by A0A0A8LB58_9SACH or A0A0A8LBX4_9SACH.
- pmet_r_0886 + 7.7809e-07 prot_A0A0A8LB58 → ADP + D-fructose 1,6-bisphosphate + H+ in the cytoplasm. phosphofructokinase (No1), encoded by A0A0A8LB58_9SACH.
- D-fructose 1,6-bisphosphate + H2O → D-fructose 6-phosphate + phosphate in the cytoplasm. fructose-bisphosphatase (EC 3.1.3.11), encoded by A0A0A8L508_9SACH.
- D-fructose 6-phosphate + 1.9701e-06 prot_A0A0A8L6Y3 → D-mannose 6-phosphate in the cytoplasm. mannose-6-phosphate isomerase (reversible) (No1), encoded by A0A0A8L6Y3_9SACH.
- D-mannose 6-phosphate + 1.3889e-05 prot_A0A0A8L6Y3 → D-fructose 6-phosphate in the cytoplasm. mannose-6-phosphate isomerase (No1), encoded by A0A0A8L6Y3_9SACH.
- D-mannose 6-phosphate + 2.775e-05 prot_A0A0A8L3R8 → D-mannose 1-phosphate in the cytoplasm. phosphomannomutase (reversible) (No1), encoded by A0A0A8L3R8_9SACH.
- D-mannose 1-phosphate + GTP + H+ → diphosphate + GDP-alpha-D-mannose in the cytoplasm. mannose-1-phosphate guanylyltransferase (EC 2.7.7.13), encoded by A0A0A8L822_9SACH.
- D-mannose 1-phosphate + 6.3131e-05 prot_A0A0A8L3R8 → D-mannose 6-phosphate in the cytoplasm. phosphomannomutase (No1), encoded by A0A0A8L3R8_9SACH.
- D-fructose 1,6-bisphosphate + 4.3066e-06 prot_A0A0A8L633 → dihydroxyacetone phosphate + glyceraldehyde 3-phosphate in the cytoplasm. fructose-bisphosphate aldolase (No1), encoded by A0A0A8L633_9SACH.
- dihydroxyacetone phosphate + 5.5556e-07 prot_A0A0A8LD68 → glyceraldehyde 3-phosphate in the cytoplasm. triose-phosphate isomerase (No1), encoded by A0A0A8LD68_9SACH.
- dihydroxyacetone phosphate + glyceraldehyde 3-phosphate + 0.13889 prot_A0A0A8L633 → D-fructose 1,6-bisphosphate in the cytoplasm. fructose-bisphosphate aldolase (reversible) (No1), encoded by A0A0A8L633_9SACH.
- glyceraldehyde 3-phosphate + 1.6633e-08 prot_A0A0A8LD68 → dihydroxyacetone phosphate in the cytoplasm. triose-phosphate isomerase (reversible) (No1), encoded by A0A0A8LD68_9SACH.
- D-glyceraldehyde + dihydroxyacetone phosphate + 0.13889 prot_A0A0A8L633 → D-fructose 1-phosphate in the cytoplasm. D-fructose 1-phosphate D-glyceraldehyde-3-phosphate-lyase (reversible) (No1), encoded by A0A0A8L633_9SACH.
- D-fructose 1-phosphate + 4.5687e-05 prot_A0A0A8L633 → D-glyceraldehyde + dihydroxyacetone phosphate in the cytoplasm. D-fructose 1-phosphate D-glyceraldehyde-3-phosphate-lyase (No1), encoded by A0A0A8L633_9SACH.
- D-erythrose 4-phosphate + dihydroxyacetone phosphate + 0.13889 prot_A0A0A8L633 → sedoheptulose 1,7-bisphosphate in the cytoplasm. sedoheptulose 1,7-bisphosphate D-glyceraldehyde-3-phosphate-lyase (reversible) (No1), encoded by A0A0A8L633_9SACH.
- sedoheptulose 1,7-bisphosphate + 0.092593 prot_A0A0A8L633 → D-erythrose 4-phosphate + dihydroxyacetone phosphate in the cytoplasm. sedoheptulose 1,7-bisphosphate D-glyceraldehyde-3-phosphate-lyase (No1), encoded by A0A0A8L633_9SACH.
- pmet_r_0886 + 7.7809e-07 prot_A0A0A8LBX4 → ADP + D-fructose 1,6-bisphosphate + H+ in the cytoplasm. phosphofructokinase (No2), encoded by A0A0A8LBX4_9SACH.
- ATP + glycerone → ADP + dihydroxyacetone phosphate + H+ in the cytoplasm. dihydroxyacetone kinase (EC 2.7.1.28, 2.7.1.29), encoded by A0A0A8L1Z9_9SACH.
- L-glucitol + NAD → H+ + L-sorbose + NADH in the cytoplasm. L-sorbitol dehydrogenase (L-sorbose-producing) (EC 1.1.1.14), encoded by A0A0A8L3Y1_9SACH.
- ATP + D-glucose → pmet_r_0534 in the cytoplasm. hexokinase (D-glucose:ATP) (arm), encoded by A0A0A8L3A2_9SACH or A0A0A8L6Q3_9SACH.
- pmet_r_0534 + 4.9781e-06 prot_A0A0A8L3A2 → ADP + D-glucose 6-phosphate + H+ in the cytoplasm. hexokinase (D-glucose:ATP) (No1), encoded by A0A0A8L3A2_9SACH.
- 4.9781e-06 prot_A0A0A8L6Q3 + pmet_r_0534 → ADP + D-glucose 6-phosphate + H+ in the cytoplasm. hexokinase (D-glucose:ATP) (No2), encoded by A0A0A8L6Q3_9SACH.
- ATP + D-mannose + 4.9781e-06 prot_A0A0A8L6Q3 → ADP + D-mannose 6-phosphate + H+ in the cytoplasm. hexokinase (D-mannose:ATP) (No1), encoded by A0A0A8L6Q3_9SACH.
- ATP + sedoheptulose 7-phosphate → pmet_r_0887 in the cytoplasm. phosphofructokinase (s7p) (arm), encoded by A0A0A8LB58_9SACH or A0A0A8LBX4_9SACH.
- 7.7809e-07 prot_A0A0A8LB58 + pmet_r_0887 → ADP + H+ + sedoheptulose 1,7-bisphosphate in the cytoplasm. phosphofructokinase (s7p) (No1), encoded by A0A0A8LB58_9SACH.
- 7.7809e-07 prot_A0A0A8LBX4 + pmet_r_0887 → ADP + H+ + sedoheptulose 1,7-bisphosphate in the cytoplasm. phosphofructokinase (s7p) (No2), encoded by A0A0A8LBX4_9SACH.